stearate biosynthesis II (bacteria and plants) in an organism or community that the file does not name
Subsystem of Generated from BioCyc Pathway/Genome Database (SystemsBioinformatics/pub-data), a genome-scale metabolic model of an organism or community that the file does not name. It holds 6 reactions and 15 genes.

1. Hexadecanoyl-[acyl-carrier-protein]:malonyl-[acyl-carrier-protein]  C-acyltransferase (RXN-9632), EC 2.3.1.41
   a palmitoyl-[acp] + malonyl-CoA + H+ => a 3-oxooctadecanoyl-[acp] + CO2 + CoA  (CCO-CYTOSOL)
   Genes: (BP2439) or (BP2443)
   Note: BIOCYC: RXN-9632

2. 3-oxo-stearoyl-[acyl-carrier protein] reductase (RXN-9633), EC 1.1.1.100, 2.3.1.86
   a 3-oxooctadecanoyl-[acp] + NADPH + H+ => a (3R)-3-hydroxyoctadecanoyl-[acp] + NADP+  (CCO-CYTOSOL)
   Genes: (BP3246) or (BP2554) or (BP2441) or (BP1785) or (BP1672) or (BP1150) or (BP1128) or (BP0624) or (BP0466) or (BP0859) or (BP2094)
   Note: BIOCYC: RXN-9633

3. 3-hydroxystearoyl-[acyl-carrier protein] dehydratase (RXN-9634), EC 2.3.1.86, 4.2.1.59
   a (3R)-3-hydroxyoctadecanoyl-[acp] => a (2E)-octadec-2-enoyl-[acp] + H2O  (CCO-CYTOSOL)
   Genes: (BP3246) or (BP0624)
   Note: BIOCYC: RXN-9634

4. rxn07579 (RXN-9635), EC 1.3.1.9
   a (2E)-octadec-2-enoyl-[acp] + NADH + H+ => NAD+ + a stearoyl-[acp]  (CCO-CYTOSOL)
   Note: BIOCYC: RXN-9635

5. fatty-acyl-ACP hydrolase (RXN-9548), EC 3.1.2.14
   a stearoyl-[acp] + H2O => stearate + H+ + a soluble [acyl-carrier protein]  (CCO-CYTOSOL)
   Note: BIOCYC: RXN-9548

6. fatty-acid--CoA ligase (octadecanoate) (RXN-16380), EC 6.2.1.3
   stearate + CoA + ATP => stearoyl-CoA + AMP + diphosphate  (CCO-CYTOSOL)
   Genes: (BP2811) or (BP3246) or (BP1099)
   Note: BIOCYC: RXN-16380